One subsystem of Path2Models BMID000000141606, a genome-scale metabolic model of Lactobacillus delbrueckii subsp. bulgaricus (strain ATCC BAA-365): 3 reactions and 1 gene.
The model assigns no subsystems; reactions are grouped by the KEGG pathway of their KEGG reaction, so a group may be only a fragment of its pathway. Arrows are two-way because the pipeline did not curate directions.

1. ATP:FMN adenylyltransferase, EC 2.7.7.2
   H(+) + ATP + flavin mononucleotide <-> diphosphate(3-) + FAD  (intracellular)
   Genes: LBUL_1230
   KEGG R00161

2. ATP:riboflavin 5'-phosphotransferase, EC 2.7.1.26
   H(+) + flavin mononucleotide + ADP <-> riboflavin + ATP  (intracellular)
   Genes: LBUL_1230
   KEGG R00549

3. CTP:riboflavin 5'-phosphotransferase, EC 2.7.1.161
   H(+) + CDP + flavin mononucleotide <-> riboflavin + CTP(3-)  (intracellular)
   Genes: LBUL_1230
   KEGG R08574

Subsystem: Riboflavin metabolism